Cardiolipin Biosynthesis CL(10:0/10:0/12:0/30:0) (SMP0002708, PW003506)

Organism: Saccharomyces cerevisiae
Category: Metabolic

Description:
The biosynthesis of cardiolipin (CL) begins in the endoplasmic reticulum. Glycerone phosphate interacts with an NADPH resulting in the release of NADP and glycerol 3-phosphate. Glycerol 3-phosphate reacts with glycerol-3-phosphate O-acyltransferase resulting in the release of 1-acyl-sn-glycerol 3-phosphate (lysophosphatidic acid or LysoPA). The resulting compound reacts with an acyl-CoA via lysophosphatidate acyltransferase, resulting in the release of a phosphatidic acid (PA or 1,2-diacyl-sn-glycerol 3-phosphate). Phosphatidic acid is transported to the mitochondrial outer membrane. Once in, it gets transported into the mitochondrial inner membrane. The phosphatidic acid reacts with cytidine triphosphate through a phosphatidate cytidyltransferase resulting in the release of a CDP-diacylglycerol (CDP-DG). The resulting compound reacts with a glycerol 3-phosphate through a CDP-diacylglycerol-glycerol-3-phosphate 3-phosphatidyltransferase resulting in the release of cytidine monophosphate and phosphatidylglycerophosphate (PGP). PGP reacts with phosphatidylglycerophosphatase GEP4 resulting in the release of phosphatidylglycerol (PG). PG reacts with a CDP-DG through a cardiolipin synthase resulting in the release of CL and cytidine monophosphate. Cardiolipin remodelling begins with the removal of an acyl chain to form 1-monolysocardiolipin (1-MLCL) via the lipase Cld1p. This is followed by the enzyme Taz1p transferring an acyl chain from a phospholipid (e.g. phosphatidylcholine) to reform cardiolipin.

Steps:
1. Hydrogen Ion + Glycerone phosphate + NADPH => NADP + Glycerol 3-phosphate
2. (2E)-Hexadecenoyl-CoA + Glycerol 3-phosphate => Coenzyme A + 1-palmitoylglycerol 3-phosphate; catalysed by Glycerol-3-phosphate O-acyltransferase (GPT2, SCT1)
3. Palmityl-CoA + 1-palmitoylglycerol 3-phosphate => Coenzyme A + PA(10:0/10:0); catalysed by oleoyl-CoA: lysophosphatidate acyltransferase (LOA1, ALE1, TGL4, SLC1, TGL5)
4. Transport: PA(10:0/10:0) [Mitochondrial Outer Membrane] => PA(10:0/10:0) [Inner Membrane]; transporter: Ups1/Mdm35p heterodimer (UPS1, MDM35)
5. Transport: PA(10:0/10:0) [Endoplasmic Reticulum] => PA(10:0/10:0) [Mitochondrial Outer Membrane]; transporter: ERMES COMPLEX (MMM1, MDM12, MDM10, MDM34)
6. Cytidine triphosphate + Hydrogen Ion + PA(10:0/10:0) => CDP-DG(10:0/10:0) + Pyrophosphate; catalysed by Phosphatidate cytidylyltransferase (CDS1, TAM41); EC 2.7.7.41
7. CDP-DG(10:0/10:0) + Glycerol 3-phosphate => Cytidine monophosphate + PGP(10:0/10:0) + Hydrogen Ion; catalysed by CDP-diacylglycerol--glycerol-3-phosphate 3-phosphatidyltransferase (PGS1); EC 2.7.8.5
8. PGP(10:0/10:0) + Water => PG(10:0/10:0) + Phosphate; catalysed by Phosphatidylglycerophosphatase GEP4, mitochondrial (GEP4); EC 3.1.3.27
9. PG(10:0/10:0) + CDP-DG(12:0/30:0) => Cytidine monophosphate + CL(10:0/10:0/12:0/30:0) + Hydrogen Ion; catalysed by Cardiolipin synthase (CMP-forming) (CRD1); EC 2.7.8.41
10. CL(10:0/10:0/12:0/30:0) => CL(10:0/10:0/12:0/30:0) (the change is not specified)
11. CL(10:0/10:0/12:0/30:0) => 1-MLCL(0:0/10:0/12:0/30:0); catalysed by lipase Cldp1 (CENPK1137D_3078)
12. 1-MLCL(0:0/10:0/12:0/30:0) => 2-MLCL(10:0/12:0/30:0/0:0)
13. 2-MLCL(10:0/12:0/30:0/0:0) => 2-MLCL(10:0/12:0/30:0/0:0) (the change is not specified)
14. 2-MLCL(10:0/12:0/30:0/0:0) => CL(10:0/10:0/12:0/30:0); catalysed by transacylase Taz1p (CENPK1137D_1833)

Proteins:
Glycerol-3-phosphate O-acyltransferase 2 (GPT2, P36148); Glycerol-3-phosphate O-acyltransferase 1 (SCT1, P32784); acyl-CoA:lyso-phospholipid acyltransferase (ALE1, Q08548); Probable 1-acyl-sn-glycerol-3-phosphate acyltransferase (SLC1, P33333); Lipase 4 (TGL4, P36165); Lysophosphatidic acid:oleoyl-CoA acyltransferase 1 (LOA1, Q06508); Lipase 5 (TGL5, Q12043); CDP-diacylglycerol--glycerol-3-phosphate 3-phosphatidyltransferase (PGS1, P25578); Phosphatidate cytidylyltransferase, mitochondrial (TAM41, P53230); Phosphatidylglycerophosphatase GEP4, mitochondrial (GEP4, P38812); Protein UPS1, mitochondrial (UPS1, Q05776); Mitochondrial distribution and morphology protein 34 (MDM34, P53083); Phosphatidate cytidylyltransferase (CDS1, P38221); Mitochondrial distribution and morphology protein 35 (MDM35, O60200); Maintenance of mitochondrial morphology protein 1 (MMM1, P41800); Mitochondrial distribution and morphology protein 10 (MDM10, P18409); Mitochondrial distribution and morphology protein 12 (MDM12, Q92328); Cardiolipin synthase (CMP-forming) (CRD1, Q07560); lipase Cldp1 (CENPK1137D_3078, N1P9W4); transacylase Taz1p (CENPK1137D_1833, N1NWI7)

Metabolites:
(2E)-Hexadecenoyl-CoA; 1-MLCL(0:0/10:0/12:0/30:0); 1-palmitoylglycerol 3-phosphate; 2-MLCL(10:0/12:0/30:0/0:0); CDP-DG(10:0/10:0); CDP-DG(12:0/30:0); CL(10:0/10:0/12:0/30:0); Coenzyme A; Cytidine monophosphate; Cytidine triphosphate; Glycerol 3-phosphate; Glycerone phosphate; Hydrogen Ion; NADP; NADPH; PA(10:0/10:0); PG(10:0/10:0); PGP(10:0/10:0); Palmityl-CoA; Phosphate; Pyrophosphate; Water